# D-Amino acid metabolism - Moraxella sp. K23
KEGG pathway morx00470
Organism: Moraxella sp. K23 (Prokaryotes > Bacteria > other Gammaproteobacteria > Moraxella)
The steps and any description are KEGG's general ones. This genome's genes are matched to them by orthology.
Only part of this genome's gene assignments is listed here.
Class: Metabolism > Metabolism of other amino acids

Reactions
* L-Arginine <=> D-Arginine (R00567, EC 5.1.1.10). Catalysed by amino-acid racemase: alr_2 (MOXK23_07990).
* L-Alanine <=> D-Alanine (R00401, EC 5.1.1.1). Catalysed by alanine racemase: alr_1 (MOXK23_06410).
* L-Glutamine <=> D-Glutamine (R00579, EC 5.1.1.10). Catalysed by amino-acid racemase: alr_2.
* D-Glutamate => UDP-N-acetylmuramoyl-L-alanyl-D-glutamate. ATP + UDP-N-acetylmuramoyl-L-alanine + D-Glutamate <=> ADP + Orthophosphate + UDP-N-acetylmuramoyl-L-alanyl-D-glutamate (R02783, EC 6.3.2.9). Catalysed by UDP-N-acetylmuramoylalanine--D-glutamate ligase: murD (MOXK23_00280).
* L-Glutamate <=> D-Glutamate (R00260, EC 5.1.1.3). Catalysed by glutamate racemase: murI (MOXK23_00780).
* L-Serine <=> D-Serine (R00589, EC 5.1.1.10). Catalysed by amino-acid racemase: alr_2.
* L-Ornithine <=> D-Ornithine (R00672, EC 5.1.1.10). Catalysed by amino-acid racemase: alr_2.
* L-Cysteine <=> D-Cysteine (R00903, EC 5.1.1.10). Catalysed by amino-acid racemase: alr_2.
* LL-2,6-Diaminoheptanedioate <=> meso-2,6-Diaminoheptanedioate (R02735, EC 5.1.1.7). Catalysed by diaminopimelate epimerase: dapF (MOXK23_04850).
* meso-2,6-Diaminoheptanedioate => L-Lysine. meso-2,6-Diaminoheptanedioate <=> L-Lysine + CO2 (R00451, EC 4.1.1.20). Catalysed by diaminopimelate decarboxylase: lysA (MOXK23_04840).
* L-Lysine <=> D-Lysine (R00460, EC 5.1.1.10). Catalysed by amino-acid racemase: alr_2.
